A KEGG organism pathway
Organism: Stenotrophomonas sp. WZN-1 (Prokaryotes > Bacteria > other Gammaproteobacteria > Stenotrophomonas)
The steps and any description are KEGG's general ones. This genome's genes are matched to them by orthology.

## Reaction sequence 1
1. UDP-glucose => UDP-glucuronate. UDP-glucose + H2O + 2 NAD+ <=> UDP-glucuronate + 2 NADH + 2 H+ (R00286, EC 1.1.1.22). Catalysed by UDPglucose 6-dehydrogenase: CCR98_13600.
2. UDP-glucuronate <=> UDP-D-galacturonate (R01385, EC 5.1.3.6). Catalysed by UDP-glucuronate 4-epimerase: CCR98_20525.

The pathway described above: Ascorbate and aldarate metabolism - Stenotrophomonas sp. WZN-1
KEGG pathway sten00053
Class: Metabolism > Carbohydrate metabolism

## Modules complete in this genome
- UDP-GlcA/GalA biosynthesis, UDP-Glc => UDP-GlcA => UDP-GalA (M00999)
